Synthesis and degradation of ketone bodies in Bordetella parapertussis Bpp5
Subsystem of KBase model GCF_000317935.1, a genome-scale metabolic model of Bordetella parapertussis Bpp5. It holds 3 reactions and 12 genes.
The model file names no subsystems; reactions are grouped by the subsystem or pathway that their identifiers have in BiGG, VMH, KEGG or MetaCyc, so a group may be only a fragment of its pathway.

1. (R)-3-Hydroxybutanoate:NAD+ oxidoreductase, EC 1.1.1.30
   NAD + (R)-3-Hydroxybutanoate <=> NADH + H+ + Acetoacetate  (cytosol)
   Genes: BN117_3404 and BN117_3757
   KEGG R01361

2. succinyl-CoA:acetoacetate CoA-transferase, EC 2.8.3.5
   Succinyl-CoA + Acetoacetate <=> Succinate + Acetoacetyl-CoA  (cytosol)
   Genes: (BN117_0355 and BN117_3229) or (BN117_0356 and BN117_3230)
   KEGG R00410

3. (S)-3-hydroxy-3-methylglutaryl-CoA acetoacetate-lyase (acetyl-CoA-forming), EC 4.1.3.4
   HMG-CoA <=> Acetyl-CoA + Acetoacetate  (cytosol)
   Genes: BN117_1152 and BN117_0592 and BN117_2859 and BN117_0672 and BN117_0238 and BN117_0504
   KEGG R01360